# Phosphonate and phosphinate metabolism - Salmonella enterica subsp. enterica serovar Schwarzengrund
KEGG pathway sew00440
Organism: Salmonella enterica subsp. enterica serovar Schwarzengrund (Prokaryotes > Bacteria > Enterobacteria > Salmonella)
Derived from the reference map by orthology, which does not show that the pathway is active here.
Class: Metabolism > Metabolism of other amino acids

Reactions:
Phosphonoacetaldehyde => Acetaldehyde. Phosphonoacetaldehyde + H2O <=> Acetaldehyde + Orthophosphate (R00747, EC 3.11.1.1). Catalysed by phosphonoacetaldehyde hydrolase: phnX (SeSA_A0492).
2-Aminoethylphosphonate => Phosphonoacetaldehyde. 2-Aminoethylphosphonate + Pyruvate <=> Phosphonoacetaldehyde + L-Alanine (R04152, EC 2.6.1.37). Catalysed by 2-aminoethylphosphonate-pyruvate transaminase: phnW (SeSA_A0491).
2-Aminoethylphosphonate => 2-Acetamidoethylphosphonate. Acetyl-CoA + 2-Aminoethylphosphonate <=> 2-Acetamidoethylphosphonate + CoA (R11479, EC 2.3.1.280). Catalysed by (aminoalkyl)phosphonate N-acetyltransferase / [protein]-L-lysine N-acetyltransferase: SeSA_A4542.
